One subsystem of Gut microbiome atlas model msp_0437c, a genome-scale metabolic model of Actinomyces oris (metagenomic species pangenome msp_0437c): 3 reactions.
The model file names no subsystems; reactions are grouped by the subsystem or pathway that their identifiers have in BiGG, VMH, KEGG or MetaCyc, so a group may be only a fragment of its pathway.

- H2O + 2-Hydroxy-6-oxoocta-2,4,7-trienoate => H+ + Acrylate + Oxopent-4-enoate in the cytosol. 2-Hydroxy-6-oxoocta-2,4,7-trienoate formylhydrolase (EC 3.7.1.9), no gene assigned.
- Acetate + Lactoyl-CoA <=> Acetyl-CoA + L-Lactate in the cytosol. rxn03798 (EC 2.8.3.1), no gene assigned.
- H2O + Acrylamide => NH3 + Acrylate in the cytosol. AMID5 (EC 3.5.1.4), no gene assigned.

Subsystem: Styrene degradation